A KEGG organism pathway
Organism: Flavobacterium psychrophilum v4-33 (Prokaryotes > Bacteria > Bacteroidota > Flavobacterium) (part 1 of 5)
Genes are placed on KEGG's reference pathway by orthology. The organism may not use every step.

[Reaction sequence 1]
1. Acetyl-[acyl-carrier protein] + Malonyl-[acyl-carrier protein] <=> Acetoacetyl-[acp]. Acetyl-[acyl-carrier protein] + Malonyl-[acyl-carrier protein] <=> Acetoacetyl-[acp] + CO2 + Acyl-carrier protein (R04355, EC 2.3.1.179, 2.3.1.41). Catalysed by 3-oxoacyl-[acyl-carrier-protein] synthase I: IA06_11185, IA06_11260; 3-oxoacyl-[acyl-carrier-protein] synthase II: IA06_00915, IA06_11165.
2. Acetoacetyl-[acp] <=> (3R)-3-Hydroxybutanoyl-[acyl-carrier protein]. (3R)-3-Hydroxybutanoyl-[acyl-carrier protein] + NADP+ <=> Acetoacetyl-[acp] + NADPH + H+ (R04533, EC 1.1.1.100). Catalysed by 3-oxoacyl-[acyl-carrier protein] reductase: IA06_04480, IA06_11265.
3. (3R)-3-Hydroxybutanoyl-[acyl-carrier protein] <=> But-2-enoyl-[acyl-carrier protein]. (3R)-3-Hydroxybutanoyl-[acyl-carrier protein] <=> But-2-enoyl-[acyl-carrier protein] + H2O (R04428, EC 4.2.1.59). Catalysed by 3-hydroxyacyl-[acyl-carrier-protein] dehydratase: IA06_11135; UDP-3-O-[3-hydroxymyristoyl] N-acetylglucosamine deacetylase / 3-hydroxyacyl-[acyl-carrier-protein] dehydratase: IA06_04540.
4. But-2-enoyl-[acyl-carrier protein] <=> Butyryl-[acp]. Butyryl-[acp] + NAD+ <=> But-2-enoyl-[acyl-carrier protein] + NADH + H+ (R04429, EC 1.3.1.9). Catalysed by enoyl-[acyl-carrier protein] reductase / trans-2-enoyl-CoA reductase (NAD+): IA06_08920; enoyl-[acyl-carrier protein] reductase II: IA06_08490.
5. Butyryl-[acp] + Malonyl-[acyl-carrier protein] <=> 3-Oxohexanoyl-[acp]. Butyryl-[acp] + Malonyl-[acyl-carrier protein] <=> 3-Oxohexanoyl-[acp] + CO2 + Acyl-carrier protein (R04952, EC 2.3.1.179, 2.3.1.41). Catalysed by 3-oxoacyl-[acyl-carrier-protein] synthase I: IA06_11185, IA06_11260; 3-oxoacyl-[acyl-carrier-protein] synthase II: IA06_00915, IA06_11165.
6. 3-Oxohexanoyl-[acp] <=> (3R)-3-Hydroxyhexanoyl-[acyl-carrier protein]. (3R)-3-Hydroxyhexanoyl-[acyl-carrier protein] + NADP+ <=> 3-Oxohexanoyl-[acp] + NADPH + H+ (R04953, EC 1.1.1.100). Catalysed by 3-oxoacyl-[acyl-carrier protein] reductase: IA06_04480, IA06_11265.
7. (3R)-3-Hydroxyhexanoyl-[acyl-carrier protein] <=> trans-Hex-2-enoyl-[acp]. (3R)-3-Hydroxyhexanoyl-[acyl-carrier protein] <=> trans-Hex-2-enoyl-[acp] + H2O (R04954, EC 4.2.1.59). Catalysed by 3-hydroxyacyl-[acyl-carrier-protein] dehydratase: IA06_11135; UDP-3-O-[3-hydroxymyristoyl] N-acetylglucosamine deacetylase / 3-hydroxyacyl-[acyl-carrier-protein] dehydratase: IA06_04540.
8. trans-Hex-2-enoyl-[acp] <=> Hexanoyl-[acp]. Hexanoyl-[acp] + NAD+ <=> trans-Hex-2-enoyl-[acp] + NADH + H+ (R04955, EC 1.3.1.9). Catalysed by enoyl-[acyl-carrier protein] reductase / trans-2-enoyl-CoA reductase (NAD+): IA06_08920; enoyl-[acyl-carrier protein] reductase II: IA06_08490.
9. Hexanoyl-[acp] + Malonyl-[acyl-carrier protein] <=> 3-Oxooctanoyl-[acp]. Hexanoyl-[acp] + Malonyl-[acyl-carrier protein] <=> 3-Oxooctanoyl-[acp] + CO2 + Acyl-carrier protein (R04957, EC 2.3.1.179, 2.3.1.41). Catalysed by 3-oxoacyl-[acyl-carrier-protein] synthase I: IA06_11185, IA06_11260; 3-oxoacyl-[acyl-carrier-protein] synthase II: IA06_00915, IA06_11165.
10. 3-Oxooctanoyl-[acp] <=> (3R)-3-Hydroxyoctanoyl-[acyl-carrier protein]. (3R)-3-Hydroxyoctanoyl-[acyl-carrier protein] + NADP+ <=> 3-Oxooctanoyl-[acp] + NADPH + H+ (R04536, EC 1.1.1.100). Catalysed by 3-oxoacyl-[acyl-carrier protein] reductase: IA06_04480, IA06_11265.
11. (3R)-3-Hydroxyoctanoyl-[acyl-carrier protein] <=> trans-Oct-2-enoyl-[acp]. (3R)-3-Hydroxyoctanoyl-[acyl-carrier protein] <=> trans-Oct-2-enoyl-[acp] + H2O (R04537, EC 4.2.1.59). Catalysed by 3-hydroxyacyl-[acyl-carrier-protein] dehydratase: IA06_11135; UDP-3-O-[3-hydroxymyristoyl] N-acetylglucosamine deacetylase / 3-hydroxyacyl-[acyl-carrier-protein] dehydratase: IA06_04540.
12. trans-Oct-2-enoyl-[acp] <=> Octanoyl-[acp]. Octanoyl-[acp] + NAD+ <=> trans-Oct-2-enoyl-[acp] + NADH + H+ (R04958, EC 1.3.1.9). Catalysed by enoyl-[acyl-carrier protein] reductase / trans-2-enoyl-CoA reductase (NAD+): IA06_08920; enoyl-[acyl-carrier protein] reductase II: IA06_08490.
13. Octanoyl-[acp] + Malonyl-[acyl-carrier protein] <=> 3-Oxodecanoyl-[acp]. Octanoyl-[acp] + Malonyl-[acyl-carrier protein] <=> 3-Oxodecanoyl-[acp] + CO2 + Acyl-carrier protein (R04960, EC 2.3.1.179, 2.3.1.41). Catalysed by 3-oxoacyl-[acyl-carrier-protein] synthase I: IA06_11185, IA06_11260; 3-oxoacyl-[acyl-carrier-protein] synthase II: IA06_00915, IA06_11165.
14. 3-Oxodecanoyl-[acp] <=> (3R)-3-Hydroxydecanoyl-[acyl-carrier protein]. (3R)-3-Hydroxydecanoyl-[acyl-carrier protein] + NADP+ <=> 3-Oxodecanoyl-[acp] + NADPH (R04534, EC 1.1.1.100). Catalysed by 3-oxoacyl-[acyl-carrier protein] reductase: IA06_04480, IA06_11265.
15. (3R)-3-Hydroxydecanoyl-[acyl-carrier protein] <=> trans-Dec-2-enoyl-[acp]. (3R)-3-Hydroxydecanoyl-[acyl-carrier protein] <=> trans-Dec-2-enoyl-[acp] + H2O (R04535, EC 4.2.1.59). Catalysed by 3-hydroxyacyl-[acyl-carrier-protein] dehydratase: IA06_11135; UDP-3-O-[3-hydroxymyristoyl] N-acetylglucosamine deacetylase / 3-hydroxyacyl-[acyl-carrier-protein] dehydratase: IA06_04540.
16. trans-Dec-2-enoyl-[acp] <=> Decanoyl-[acp]. Decanoyl-[acp] + NAD+ <=> trans-Dec-2-enoyl-[acp] + NADH + H+ (R04961, EC 1.3.1.9). Catalysed by enoyl-[acyl-carrier protein] reductase / trans-2-enoyl-CoA reductase (NAD+): IA06_08920; enoyl-[acyl-carrier protein] reductase II: IA06_08490.
17. Decanoyl-[acp] + Malonyl-[acyl-carrier protein] <=> 3-Oxododecanoyl-[acp]. Decanoyl-[acp] + Malonyl-[acyl-carrier protein] <=> 3-Oxododecanoyl-[acp] + CO2 + Acyl-carrier protein (R04963, EC 2.3.1.179, 2.3.1.41). Catalysed by 3-oxoacyl-[acyl-carrier-protein] synthase I: IA06_11185, IA06_11260; 3-oxoacyl-[acyl-carrier-protein] synthase II: IA06_00915, IA06_11165.
18. 3-Oxododecanoyl-[acp] <=> (3R)-3-Hydroxydodecanoyl-[acyl-carrier protein]. (3R)-3-Hydroxydodecanoyl-[acyl-carrier protein] + NADP+ <=> 3-Oxododecanoyl-[acp] + NADPH + H+ (R04964, EC 1.1.1.100). Catalysed by 3-oxoacyl-[acyl-carrier protein] reductase: IA06_04480, IA06_11265.
19. (3R)-3-Hydroxydodecanoyl-[acyl-carrier protein] <=> trans-Dodec-2-enoyl-[acp]. (3R)-3-Hydroxydodecanoyl-[acyl-carrier protein] <=> trans-Dodec-2-enoyl-[acp] + H2O (R04965, EC 4.2.1.59). Catalysed by 3-hydroxyacyl-[acyl-carrier-protein] dehydratase: IA06_11135; UDP-3-O-[3-hydroxymyristoyl] N-acetylglucosamine deacetylase / 3-hydroxyacyl-[acyl-carrier-protein] dehydratase: IA06_04540.
20. trans-Dodec-2-enoyl-[acp] <=> Dodecanoyl-[acyl-carrier protein]. Dodecanoyl-[acyl-carrier protein] + NAD+ <=> trans-Dodec-2-enoyl-[acp] + NADH + H+ (R04724, EC 1.3.1.9). Catalysed by enoyl-[acyl-carrier protein] reductase / trans-2-enoyl-CoA reductase (NAD+): IA06_08920; enoyl-[acyl-carrier protein] reductase II: IA06_08490.
21. Dodecanoyl-[acyl-carrier protein] + Malonyl-[acyl-carrier protein] <=> 3-Oxotetradecanoyl-[acp]. Dodecanoyl-[acyl-carrier protein] + Malonyl-[acyl-carrier protein] <=> 3-Oxotetradecanoyl-[acp] + CO2 + Acyl-carrier protein (R04726, EC 2.3.1.179, 2.3.1.41). Catalysed by 3-oxoacyl-[acyl-carrier-protein] synthase I: IA06_11185, IA06_11260; 3-oxoacyl-[acyl-carrier-protein] synthase II: IA06_00915, IA06_11165.
22. 3-Oxotetradecanoyl-[acp] <=> (3R)-3-Hydroxytetradecanoyl-[acyl-carrier protein]. (3R)-3-Hydroxytetradecanoyl-[acyl-carrier protein] + NADP+ <=> 3-Oxotetradecanoyl-[acp] + NADPH + H+ (R04566, EC 1.1.1.100). Catalysed by 3-oxoacyl-[acyl-carrier protein] reductase: IA06_04480, IA06_11265.
23. (3R)-3-Hydroxytetradecanoyl-[acyl-carrier protein] <=> trans-Tetradec-2-enoyl-[acp]. (3R)-3-Hydroxytetradecanoyl-[acyl-carrier protein] <=> trans-Tetradec-2-enoyl-[acp] + H2O (R04568, EC 4.2.1.59). Catalysed by 3-hydroxyacyl-[acyl-carrier-protein] dehydratase: IA06_11135; UDP-3-O-[3-hydroxymyristoyl] N-acetylglucosamine deacetylase / 3-hydroxyacyl-[acyl-carrier-protein] dehydratase: IA06_04540.
24. trans-Tetradec-2-enoyl-[acp] <=> Tetradecanoyl-[acp]. Tetradecanoyl-[acp] + NAD+ <=> trans-Tetradec-2-enoyl-[acp] + NADH + H+ (R04966, EC 1.3.1.9). Catalysed by enoyl-[acyl-carrier protein] reductase / trans-2-enoyl-CoA reductase (NAD+): IA06_08920; enoyl-[acyl-carrier protein] reductase II: IA06_08490.
25. Tetradecanoyl-[acp] + Malonyl-[acyl-carrier protein] <=> 3-Oxohexadecanoyl-[acp]. Tetradecanoyl-[acp] + Malonyl-[acyl-carrier protein] <=> 3-Oxohexadecanoyl-[acp] + CO2 + Acyl-carrier protein (R04968, EC 2.3.1.179, 2.3.1.41). Catalysed by 3-oxoacyl-[acyl-carrier-protein] synthase I: IA06_11185, IA06_11260; 3-oxoacyl-[acyl-carrier-protein] synthase II: IA06_00915, IA06_11165.
26. 3-Oxohexadecanoyl-[acp] <=> (3R)-3-Hydroxypalmitoyl-[acyl-carrier protein]. (3R)-3-Hydroxypalmitoyl-[acyl-carrier protein] + NADP+ <=> 3-Oxohexadecanoyl-[acp] + NADPH + H+ (R04543, EC 1.1.1.100). Catalysed by 3-oxoacyl-[acyl-carrier protein] reductase: IA06_04480, IA06_11265.
27. (3R)-3-Hydroxypalmitoyl-[acyl-carrier protein] <=> trans-Hexadec-2-enoyl-[acp]. (3R)-3-Hydroxypalmitoyl-[acyl-carrier protein] <=> trans-Hexadec-2-enoyl-[acp] + H2O (R04544, EC 4.2.1.59). Catalysed by 3-hydroxyacyl-[acyl-carrier-protein] dehydratase: IA06_11135; UDP-3-O-[3-hydroxymyristoyl] N-acetylglucosamine deacetylase / 3-hydroxyacyl-[acyl-carrier-protein] dehydratase: IA06_04540.
28. trans-Hexadec-2-enoyl-[acp] <=> Hexadecanoyl-[acp]. Hexadecanoyl-[acp] + NAD+ <=> trans-Hexadec-2-enoyl-[acp] + NADH + H+ (R04969, EC 1.3.1.9). Catalysed by enoyl-[acyl-carrier protein] reductase / trans-2-enoyl-CoA reductase (NAD+): IA06_08920; enoyl-[acyl-carrier protein] reductase II: IA06_08490.

[Reaction sequence 2]
1. Acetyl-CoA + Oxaloacetate <=> Citrate. Citrate + CoA <=> Acetyl-CoA + H2O + Oxaloacetate (R00351, EC 2.3.3.1). Catalysed by citrate synthase: gltA (IA06_06215).
2. Citrate <=> Isocitrate. Citrate <=> cis-Aconitate + H2O (R01325, EC 4.2.1.3). Catalysed by aconitate hydratase: IA06_05490. Then: Isocitrate <=> cis-Aconitate + H2O (R01900, EC 4.2.1.3). Catalysed by aconitate hydratase: IA06_05490. Alternatively: Citrate <=> Isocitrate (R01324, EC 4.2.1.3). Catalysed by aconitate hydratase: IA06_05490.
3. Isocitrate <=> 2-Oxoglutarate. Isocitrate + NADP+ <=> Oxalosuccinate + NADPH + H+ (R01899, EC 1.1.1.42). Catalysed by isocitrate dehydrogenase: IA06_09070. Then: Oxalosuccinate <=> 2-Oxoglutarate + CO2 (R00268, EC 1.1.1.42). Catalysed by isocitrate dehydrogenase: IA06_09070. Alternatively: Isocitrate + NADP+ <=> 2-Oxoglutarate + CO2 + NADPH + H+ (R00267, EC 1.1.1.42). Catalysed by isocitrate dehydrogenase: IA06_09070.
4. 2-Oxoglutarate + Enzyme N6-(lipoyl)lysine => [Dihydrolipoyllysine-residue succinyltransferase] S-succinyldihydrolipoyllysine. 2-Oxoglutarate + Thiamin diphosphate <=> 3-Carboxy-1-hydroxypropyl-ThPP + CO2 (R00621, EC 1.2.4.2). Catalysed by 2-oxoglutarate dehydrogenase E1 component: IA06_11905. Then: 3-Carboxy-1-hydroxypropyl-ThPP + Enzyme N6-(lipoyl)lysine <=> [Dihydrolipoyllysine-residue succinyltransferase] S-succinyldihydrolipoyllysine + Thiamin diphosphate (R03316, EC 1.2.4.2). Catalysed by 2-oxoglutarate dehydrogenase E1 component: IA06_11905. Alternatively: 2-Oxoglutarate + Enzyme N6-(lipoyl)lysine <=> [Dihydrolipoyllysine-residue succinyltransferase] S-succinyldihydrolipoyllysine + CO2 (R01700, EC 1.2.4.2). Catalysed by 2-oxoglutarate dehydrogenase E1 component: IA06_11905.
5. [Dihydrolipoyllysine-residue succinyltransferase] S-succinyldihydrolipoyllysine => Succinyl-CoA + Enzyme N6-(dihydrolipoyl)lysine. Succinyl-CoA + Enzyme N6-(dihydrolipoyl)lysine <=> CoA + [Dihydrolipoyllysine-residue succinyltransferase] S-succinyldihydrolipoyllysine (R02570, EC 2.3.1.61). Catalysed by 2-oxoglutarate dehydrogenase E2 component (dihydrolipoamide succinyltransferase): IA06_02915, IA06_11910.
6. Enzyme N6-(dihydrolipoyl)lysine <=> Enzyme N6-(lipoyl)lysine. Enzyme N6-(dihydrolipoyl)lysine + NAD+ <=> Enzyme N6-(lipoyl)lysine + NADH + H+ (R07618, EC 1.8.1.4). Catalysed by dihydrolipoyl dehydrogenase: IA06_03485, IA06_08355.
7. Succinyl-CoA <=> Succinate. ATP + Succinate + CoA <=> ADP + Orthophosphate + Succinyl-CoA (R00405, EC 6.2.1.5). Catalysed by succinyl-CoA synthetase alpha subunit: IA06_04515; succinyl-CoA synthetase beta subunit: sucC (IA06_04200).
8. Succinate <=> Fumarate. Quinone + Succinate <=> Hydroquinone + Fumarate (R02164, EC 1.3.5.1). Catalysed by succinate dehydrogenase flavoprotein subunit: sdhA (IA06_00410); succinate dehydrogenase iron-sulfur subunit: IA06_00420; succinate dehydrogenase cytochrome b subunit: IA06_00405.
9. Fumarate <=> (S)-Malate. (S)-Malate <=> Fumarate + H2O (R01082, EC 4.2.1.2). Catalysed by fumarate hydratase, class II: fumC (IA06_07690).
10. (S)-Malate <=> Oxaloacetate. (S)-Malate + NAD+ <=> Oxaloacetate + NADH + H+ (R00342, EC 1.1.1.37). Catalysed by malate dehydrogenase: IA06_02590. Alternatively: (S)-Malate + Quinone <=> Oxaloacetate + Hydroquinone (R00361, EC 1.1.5.4). Catalysed by malate dehydrogenase (quinone): IA06_08440.

[Reaction sequence 3]
1. 5-Phospho-alpha-D-ribose 1-diphosphate + L-Glutamine <=> 5-Phosphoribosylamine. 5-Phosphoribosylamine + Diphosphate + L-Glutamate <=> L-Glutamine + 5-Phospho-alpha-D-ribose 1-diphosphate + H2O (R01072, EC 2.4.2.14). Catalysed by amidophosphoribosyltransferase: IA06_00885.
2. 5-Phosphoribosylamine <=> 5'-Phosphoribosylglycinamide. ATP + 5-Phosphoribosylamine + Glycine <=> ADP + Orthophosphate + 5'-Phosphoribosylglycinamide (R04144, EC 6.3.4.13). Catalysed by phosphoribosylamine---glycine ligase: IA06_12235.
3. 5'-Phosphoribosylglycinamide <=> 5'-Phosphoribosyl-N-formylglycinamide. 10-Formyltetrahydrofolate + 5'-Phosphoribosylglycinamide <=> Tetrahydrofolate + 5'-Phosphoribosyl-N-formylglycinamide (R04325, EC 2.1.2.2). Catalysed by phosphoribosylglycinamide formyltransferase 1: IA06_00900. Alternatively: Formate + ATP + 5'-Phosphoribosylglycinamide <=> ADP + Orthophosphate + 5'-Phosphoribosyl-N-formylglycinamide (R06974, EC 6.3.1.21). Catalysed by phosphoribosylglycinamide formyltransferase 2: purT (IA06_01995).
4. 5'-Phosphoribosyl-N-formylglycinamide <=> 2-(Formamido)-N1-(5'-phosphoribosyl)acetamidine. ATP + 5'-Phosphoribosyl-N-formylglycinamide + L-Glutamine + H2O <=> ADP + Orthophosphate + 2-(Formamido)-N1-(5'-phosphoribosyl)acetamidine + L-Glutamate (R04463, EC 6.3.5.3). Catalysed by phosphoribosylformylglycinamidine synthase: IA06_03430.
5. 2-(Formamido)-N1-(5'-phosphoribosyl)acetamidine <=> Aminoimidazole ribotide. ATP + 2-(Formamido)-N1-(5'-phosphoribosyl)acetamidine <=> ADP + Orthophosphate + Aminoimidazole ribotide (R04208, EC 6.3.3.1). Catalysed by phosphoribosylformylglycinamidine cyclo-ligase: IA06_03375.
6. Aminoimidazole ribotide <=> 5-Carboxyamino-1-(5-phospho-D-ribosyl)imidazole. ATP + Aminoimidazole ribotide + HCO3- <=> ADP + Orthophosphate + 5-Carboxyamino-1-(5-phospho-D-ribosyl)imidazole (R07404, EC 6.3.4.18). Catalysed by 5-(carboxyamino)imidazole ribonucleotide synthase: IA06_06495.
7. 5-Carboxyamino-1-(5-phospho-D-ribosyl)imidazole <=> 1-(5-Phospho-D-ribosyl)-5-amino-4-imidazolecarboxylate (R07405, EC 5.4.99.18). Catalysed by 5-(carboxyamino)imidazole ribonucleotide mutase: IA06_06500.
8. 1-(5-Phospho-D-ribosyl)-5-amino-4-imidazolecarboxylate <=> 1-(5'-Phosphoribosyl)-5-amino-4-(N-succinocarboxamide)-imidazole. ATP + 1-(5-Phospho-D-ribosyl)-5-amino-4-imidazolecarboxylate + L-Aspartate <=> ADP + Orthophosphate + 1-(5'-Phosphoribosyl)-5-amino-4-(N-succinocarboxamide)-imidazole (R04591, EC 6.3.2.6). Catalysed by phosphoribosylaminoimidazole-succinocarboxamide synthase: IA06_05060.
9. 1-(5'-Phosphoribosyl)-5-amino-4-(N-succinocarboxamide)-imidazole <=> 1-(5'-Phosphoribosyl)-5-amino-4-imidazolecarboxamide. 1-(5'-Phosphoribosyl)-5-amino-4-(N-succinocarboxamide)-imidazole <=> Fumarate + 1-(5'-Phosphoribosyl)-5-amino-4-imidazolecarboxamide (R04559, EC 4.3.2.2). Catalysed by adenylosuccinate lyase: IA06_08700.
10. 1-(5'-Phosphoribosyl)-5-amino-4-imidazolecarboxamide <=> 1-(5'-Phosphoribosyl)-5-formamido-4-imidazolecarboxamide. 10-Formyltetrahydrofolate + 1-(5'-Phosphoribosyl)-5-amino-4-imidazolecarboxamide <=> Tetrahydrofolate + 1-(5'-Phosphoribosyl)-5-formamido-4-imidazolecarboxamide (R04560, EC 2.1.2.3). Catalysed by phosphoribosylaminoimidazolecarboxamide formyltransferase / IMP cyclohydrolase: IA06_11945.
11. 1-(5'-Phosphoribosyl)-5-formamido-4-imidazolecarboxamide <=> IMP. IMP + H2O <=> 1-(5'-Phosphoribosyl)-5-formamido-4-imidazolecarboxamide (R01127, EC 3.5.4.10). Catalysed by phosphoribosylaminoimidazolecarboxamide formyltransferase / IMP cyclohydrolase: IA06_11945.

[Reaction sequence 4]
1. Pyruvate <=> (S)-2-Acetolactate. (S)-2-Acetolactate + CO2 <=> 2 Pyruvate (R00226, EC 2.2.1.6). Catalysed by acetolactate synthase I/II/III large subunit: IA06_02190; acetolactate synthase I/III small subunit: IA06_02185.
2. (S)-2-Acetolactate <=> 3-Hydroxy-3-methyl-2-oxobutanoic acid (R05071, EC 1.1.1.86). Catalysed by ketol-acid reductoisomerase: IA06_02180.
3. 3-Hydroxy-3-methyl-2-oxobutanoic acid => (R)-2,3-Dihydroxy-3-methylbutanoate. (R)-2,3-Dihydroxy-3-methylbutanoate + NADP+ <=> 3-Hydroxy-3-methyl-2-oxobutanoic acid + NADPH + H+ (R04440, EC 1.1.1.86). Catalysed by ketol-acid reductoisomerase: IA06_02180.
- Alternative to steps 2-3: (S)-2-Acetolactate => (R)-2,3-Dihydroxy-3-methylbutanoate. (R)-2,3-Dihydroxy-3-methylbutanoate + NADP+ <=> (S)-2-Acetolactate + NADPH + H+ (R04439, EC 1.1.1.86). Catalysed by ketol-acid reductoisomerase: IA06_02180.
4. (R)-2,3-Dihydroxy-3-methylbutanoate <=> 3-Methyl-2-oxobutanoic acid. (R)-2,3-Dihydroxy-3-methylbutanoate <=> 3-Methyl-2-oxobutanoic acid + H2O (R04441, EC 4.2.1.9). Catalysed by dihydroxy-acid dehydratase: IA06_02195.
5. 3-Methyl-2-oxobutanoic acid <=> L-Valine. L-Valine + 2-Oxoglutarate <=> 3-Methyl-2-oxobutanoic acid + L-Glutamate (R01214, EC 2.6.1.42). Catalysed by branched-chain amino acid aminotransferase: IA06_02200, IA06_08385, IA06_09800.
6. New starting compound: 2-Oxobutanoate <=> (S)-2-Aceto-2-hydroxybutanoate. Pyruvate + 2-Oxobutanoate <=> (S)-2-Aceto-2-hydroxybutanoate + CO2 (R08648, EC 2.2.1.6). Catalysed by acetolactate synthase I/II/III large subunit: IA06_02190; acetolactate synthase I/III small subunit: IA06_02185.
7. (S)-2-Aceto-2-hydroxybutanoate <=> (R)-3-Hydroxy-3-methyl-2-oxopentanoate (R05069, EC 1.1.1.86). Catalysed by ketol-acid reductoisomerase: IA06_02180.
8. (R)-3-Hydroxy-3-methyl-2-oxopentanoate => (R)-2,3-Dihydroxy-3-methylpentanoate. (R)-2,3-Dihydroxy-3-methylpentanoate + NADP+ <=> (R)-3-Hydroxy-3-methyl-2-oxopentanoate + NADPH + H+ (R05068, EC 1.1.1.86). Catalysed by ketol-acid reductoisomerase: IA06_02180.
9. (R)-2,3-Dihydroxy-3-methylpentanoate <=> (S)-3-Methyl-2-oxopentanoic acid. (R)-2,3-Dihydroxy-3-methylpentanoate <=> (S)-3-Methyl-2-oxopentanoic acid + H2O (R05070, EC 4.2.1.9). Catalysed by dihydroxy-acid dehydratase: IA06_02195.
10. (S)-3-Methyl-2-oxopentanoic acid <=> L-Isoleucine. L-Isoleucine + 2-Oxoglutarate <=> (S)-3-Methyl-2-oxopentanoic acid + L-Glutamate (R02199, EC 2.6.1.42). Catalysed by branched-chain amino acid aminotransferase: IA06_02200, IA06_08385, IA06_09800.

[Reaction sequence 5]
1. L-Glutamate <=> L-Glutamyl-tRNA(Glu). tRNA(Glu) + L-Glutamate + ATP <=> L-Glutamyl-tRNA(Glu) + Diphosphate + AMP (R05578, EC 6.1.1.17). Catalysed by glutamyl-tRNA synthetase: IA06_12375.
2. L-Glutamyl-tRNA(Glu) <=> (S)-4-Amino-5-oxopentanoate. L-Glutamyl-tRNA(Glu) + NADPH + H+ <=> (S)-4-Amino-5-oxopentanoate + tRNA(Glu) + NADP+ (R04109, EC 1.2.1.70). Catalysed by glutamyl-tRNA reductase: IA06_00155.
3. (S)-4-Amino-5-oxopentanoate <=> 5-Aminolevulinate. 5-Aminolevulinate <=> (S)-4-Amino-5-oxopentanoate (R02272, EC 5.4.3.8). Catalysed by glutamate-1-semialdehyde 2,1-aminomutase: IA06_05690.
4. 5-Aminolevulinate <=> Porphobilinogen. 2 5-Aminolevulinate <=> Porphobilinogen + 2 H2O (R00036, EC 4.2.1.24). Catalysed by porphobilinogen synthase: IA06_00110.
5. Porphobilinogen <=> Hydroxymethylbilane. 4 Porphobilinogen + H2O <=> Hydroxymethylbilane + 4 Ammonia (R00084, EC 2.5.1.61). Catalysed by hydroxymethylbilane synthase: IA06_00150.
6. Hydroxymethylbilane <=> Uroporphyrinogen III. Hydroxymethylbilane <=> Uroporphyrinogen III + H2O (R03165, EC 4.2.1.75). Catalysed by uroporphyrinogen-III synthase: IA06_00145, IA06_00815.
7. Uroporphyrinogen III <=> Coproporphyrinogen III. Uroporphyrinogen III <=> Coproporphyrinogen III + 4 CO2 (R03197, EC 4.1.1.37). Catalysed by uroporphyrinogen decarboxylase: hemE (IA06_00140).
8. Coproporphyrinogen III <=> Protoporphyrinogen IX. Coproporphyrinogen III + Oxygen <=> Protoporphyrinogen IX + 2 CO2 + 2 H2O (R03220, EC 1.3.3.3). Catalysed by coproporphyrinogen III oxidase: IA06_00120. Alternatively: Coproporphyrinogen III + 2 S-Adenosyl-L-methionine <=> Protoporphyrinogen IX + 2 CO2 + 2 L-Methionine + 2 5'-Deoxyadenosine (R06895, EC 1.3.98.3). Catalysed by oxygen-independent coproporphyrinogen III oxidase: IA06_05485.
9. Protoporphyrinogen IX <=> Protoporphyrin. Protoporphyrinogen IX + 3 Acceptor <=> Protoporphyrin + 3 Reduced acceptor (R12605, EC 1.3.99.-). Catalysed by protoporphyrinogen IX oxidase: IA06_00170.
10. Protoporphyrin <=> Heme. Protoporphyrin + Fe2+ <=> Heme + 2 H+ (R00310, EC 4.98.1.1). Catalysed by protoporphyrin/coproporphyrin ferrochelatase: IA06_00165.

[Reaction sequence 6]
1. 5-Phospho-alpha-D-ribose 1-diphosphate <=> 1-(5-Phospho-D-ribosyl)-ATP. 1-(5-Phospho-D-ribosyl)-ATP + Diphosphate <=> ATP + 5-Phospho-alpha-D-ribose 1-diphosphate (R01071, EC 2.4.2.17). Catalysed by ATP phosphoribosyltransferase: IA06_04460.
2. 1-(5-Phospho-D-ribosyl)-ATP <=> Phosphoribosyl-AMP. 1-(5-Phospho-D-ribosyl)-ATP + H2O <=> Phosphoribosyl-AMP + Diphosphate (R04035, EC 3.6.1.31). Catalysed by phosphoribosyl-AMP cyclohydrolase / phosphoribosyl-ATP pyrophosphohydrolase: IA06_04425.
3. Phosphoribosyl-AMP <=> 5-(5-Phospho-D-ribosylaminoformimino)-1-(5-phosphoribosyl)-imidazole-4-carboxamide. Phosphoribosyl-AMP + H2O <=> 5-(5-Phospho-D-ribosylaminoformimino)-1-(5-phosphoribosyl)-imidazole-4-carboxamide (R04037, EC 3.5.4.19). Catalysed by phosphoribosyl-AMP cyclohydrolase / phosphoribosyl-ATP pyrophosphohydrolase: IA06_04425.
4. 5-(5-Phospho-D-ribosylaminoformimino)-1-(5-phosphoribosyl)-imidazole-4-carboxamide <=> N-(5'-Phospho-D-1'-ribulosylformimino)-5-amino-1-(5''-phospho-D-ribosyl)-4-imidazolecarboxamide (R04640, EC 5.3.1.16). Catalysed by phosphoribosylformimino-5-aminoimidazole carboxamide ribotide isomerase: IA06_04435.
5. N-(5'-Phospho-D-1'-ribulosylformimino)-5-amino-1-(5''-phospho-D-ribosyl)-4-imidazolecarboxamide <=> D-erythro-1-(Imidazol-4-yl)glycerol 3-phosphate. N-(5'-Phospho-D-1'-ribulosylformimino)-5-amino-1-(5''-phospho-D-ribosyl)-4-imidazolecarboxamide + L-Glutamine <=> D-erythro-1-(Imidazol-4-yl)glycerol 3-phosphate + 1-(5'-Phosphoribosyl)-5-amino-4-imidazolecarboxamide + L-Glutamate (R04558, EC 4.3.2.10). Catalysed by imidazole glycerol-phosphate synthase subunit HisF: IA06_04430; imidazole glycerol-phosphate synthase subunit HisH: IA06_04440.
6. D-erythro-1-(Imidazol-4-yl)glycerol 3-phosphate <=> 3-(Imidazol-4-yl)-2-oxopropyl phosphate. D-erythro-1-(Imidazol-4-yl)glycerol 3-phosphate <=> 3-(Imidazol-4-yl)-2-oxopropyl phosphate + H2O (R03457, EC 4.2.1.19). Catalysed by imidazoleglycerol-phosphate dehydratase / histidinol-phosphatase: IA06_04445.
7. 3-(Imidazol-4-yl)-2-oxopropyl phosphate <=> L-Histidinol phosphate. L-Histidinol phosphate + 2-Oxoglutarate <=> 3-(Imidazol-4-yl)-2-oxopropyl phosphate + L-Glutamate (R03243, EC 2.6.1.9). Catalysed by histidinol-phosphate aminotransferase: IA06_04450.
8. L-Histidinol phosphate <=> L-Histidinol. L-Histidinol phosphate + H2O <=> L-Histidinol + Orthophosphate (R03013, EC 3.1.3.15). Catalysed by imidazoleglycerol-phosphate dehydratase / histidinol-phosphatase: IA06_04445.
9. L-Histidinol <=> L-Histidinal. L-Histidinol + NAD+ <=> L-Histidinal + NADH + H+ (R03012, EC 1.1.1.23). Catalysed by histidinol dehydrogenase: IA06_04455.
10. L-Histidinal <=> L-Histidine. L-Histidinal + H2O + NAD+ <=> L-Histidine + NADH + H+ (R01163, EC 1.1.1.23). Catalysed by histidinol dehydrogenase: IA06_04455.

[Reaction sequence 7]
1. ADP <=> dADP. dADP + Thioredoxin disulfide + H2O <=> Thioredoxin + ADP (R02017, EC 1.17.4.1). Catalysed by ribonucleoside-diphosphate reductase alpha chain: IA06_02235; ribonucleoside-diphosphate reductase beta chain: IA06_02240.
2. dADP <=> dATP. ATP + dADP <=> ADP + dATP (R01137, EC 2.7.4.6). Catalysed by nucleoside-diphosphate kinase: IA06_06710.
3. New starting compound: GDP <=> dGDP. dGDP + Thioredoxin disulfide + H2O <=> GDP + Thioredoxin (R02019, EC 1.17.4.1). Catalysed by ribonucleoside-diphosphate reductase alpha chain: IA06_02235; ribonucleoside-diphosphate reductase beta chain: IA06_02240.
4. dGDP <=> dGTP. ATP + dGDP <=> ADP + dGTP (R01857, EC 2.7.4.6). Catalysed by nucleoside-diphosphate kinase: IA06_06710.
5. New starting compound: CDP <=> dCDP. dCDP + Thioredoxin disulfide + H2O <=> Thioredoxin + CDP (R02024, EC 1.17.4.1). Catalysed by ribonucleoside-diphosphate reductase alpha chain: IA06_02235; ribonucleoside-diphosphate reductase beta chain: IA06_02240.
6. dCDP <=> dCTP. ATP + dCDP <=> ADP + dCTP (R02326, EC 2.7.4.6). Catalysed by nucleoside-diphosphate kinase: IA06_06710.
7. New starting compound: UDP <=> dUDP. dUDP + Thioredoxin disulfide + H2O <=> Thioredoxin + UDP (R02018, EC 1.17.4.1). Catalysed by ribonucleoside-diphosphate reductase alpha chain: IA06_02235; ribonucleoside-diphosphate reductase beta chain: IA06_02240.
8. dUDP <=> dUTP. ATP + dUDP <=> ADP + dUTP (R02331, EC 2.7.4.6). Catalysed by nucleoside-diphosphate kinase: IA06_06710.

[Reaction sequence 8]
1. Oxaloacetate <=> Phosphoenolpyruvate. ATP + Oxaloacetate <=> ADP + Phosphoenolpyruvate + CO2 (R00341, EC 4.1.1.49). Catalysed by phosphoenolpyruvate carboxykinase (ATP): IA06_11740.
2. Phosphoenolpyruvate <=> 2-Phospho-D-glycerate. 2-Phospho-D-glycerate <=> Phosphoenolpyruvate + H2O (R00658, EC 4.2.1.11). Catalysed by enolase 1/2/3: eno (IA06_06225).
3. 2-Phospho-D-glycerate <=> 3-Phospho-D-glycerate (R01518, EC 5.4.2.12). Catalysed by 2,3-bisphosphoglycerate-independent phosphoglycerate mutase: IA06_10475.
4. 3-Phospho-D-glycerate <=> 3-Phospho-D-glyceroyl phosphate. ATP + 3-Phospho-D-glycerate <=> ADP + 3-Phospho-D-glyceroyl phosphate (R01512, EC 2.7.2.3). Catalysed by phosphoglycerate kinase: pgk (IA06_00020).
5. 3-Phospho-D-glyceroyl phosphate <=> D-Glyceraldehyde 3-phosphate. D-Glyceraldehyde 3-phosphate + Orthophosphate + NAD+ <=> 3-Phospho-D-glyceroyl phosphate + NADH + H+ (R01061, EC 1.2.1.12). Catalysed by glyceraldehyde 3-phosphate dehydrogenase (phosphorylating): IA06_05760, IA06_07020, IA06_07725.
6. D-Glyceraldehyde 3-phosphate <=> Glycerone phosphate (R01015, EC 5.3.1.1). Catalysed by triosephosphate isomerase (TIM): IA06_06815.
7. Glycerone phosphate + D-Glyceraldehyde 3-phosphate <=> D-Fructose 1,6-bisphosphate. D-Fructose 1,6-bisphosphate <=> Glycerone phosphate + D-Glyceraldehyde 3-phosphate (R01068, EC 4.1.2.13). Catalysed by fructose-bisphosphate aldolase, class II: IA06_01550.
8. D-Fructose 1,6-bisphosphate <=> D-Fructose 6-phosphate. D-Fructose 1,6-bisphosphate + H2O <=> D-Fructose 6-phosphate + Orthophosphate (R00762, EC 3.1.3.11). Catalysed by fructose-1,6-bisphosphatase I: IA06_01420.

[Reaction sequence 9]
1. Chorismate <=> Anthranilate. Chorismate + Ammonia <=> Anthranilate + Pyruvate + H2O (R00985, EC 4.1.3.27). Catalysed by anthranilate synthase component I: IA06_02515; anthranilate synthase component II: IA06_02510. Alternatively: Chorismate + L-Glutamine <=> Anthranilate + Pyruvate + L-Glutamate (R00986, EC 4.1.3.27). Catalysed by anthranilate synthase component I: IA06_02515; anthranilate synthase component II: IA06_02510.
2. Anthranilate <=> N-(5-Phospho-D-ribosyl)anthranilate. N-(5-Phospho-D-ribosyl)anthranilate + Diphosphate <=> Anthranilate + 5-Phospho-alpha-D-ribose 1-diphosphate (R01073, EC 2.4.2.18). Catalysed by anthranilate phosphoribosyltransferase: IA06_02505.
3. N-(5-Phospho-D-ribosyl)anthranilate <=> 1-(2-Carboxyphenylamino)-1-deoxy-D-ribulose 5-phosphate (R03509, EC 5.3.1.24). Catalysed by phosphoribosylanthranilate isomerase: IA06_02495.
4. 1-(2-Carboxyphenylamino)-1-deoxy-D-ribulose 5-phosphate <=> Indoleglycerol phosphate. 1-(2-Carboxyphenylamino)-1-deoxy-D-ribulose 5-phosphate <=> Indoleglycerol phosphate + CO2 + H2O (R03508, EC 4.1.1.48). Catalysed by indole-3-glycerol phosphate synthase: IA06_02500.
5. Indoleglycerol phosphate <=> L-Tryptophan. L-Serine + Indoleglycerol phosphate <=> L-Tryptophan + D-Glyceraldehyde 3-phosphate + H2O (R02722, EC 4.2.1.20). Catalysed by tryptophan synthase alpha chain: IA06_02485; tryptophan synthase beta chain: IA06_02490.

[Reaction sequence 10]
1. IMP <=> Xanthosine 5'-phosphate. IMP + NAD+ + H2O <=> Xanthosine 5'-phosphate + NADH + H+ (R01130, EC 1.1.1.205). Catalysed by IMP dehydrogenase: IA06_08775.
2. Xanthosine 5'-phosphate <=> GMP. ATP + Xanthosine 5'-phosphate + Ammonia <=> AMP + Diphosphate + GMP (R01230, EC 6.3.5.2). Catalysed by GMP synthase (glutamine-hydrolysing): guaA (IA06_09195). Alternatively: ATP + Xanthosine 5'-phosphate + L-Glutamine + H2O <=> AMP + Diphosphate + GMP + L-Glutamate (R01231, EC 6.3.5.2). Catalysed by GMP synthase (glutamine-hydrolysing): guaA.
3. GMP <=> GDP. ATP + GMP <=> ADP + GDP (R00332, EC 2.7.4.8). Catalysed by guanylate kinase: IA06_01675.
4. GDP <=> GTP. ATP + GDP <=> ADP + GTP (R00330, EC 2.7.4.6). Catalysed by nucleoside-diphosphate kinase: IA06_06710.

[Reaction sequence 11]
1. UMP <=> UDP. ATP + UMP <=> ADP + UDP (R00158, EC 2.7.4.22). Catalysed by uridylate kinase: pyrH (IA06_02125).
2. UDP <=> UTP. ATP + UDP <=> ADP + UTP (R00156, EC 2.7.4.6). Catalysed by nucleoside-diphosphate kinase: IA06_06710.
3. UTP <=> CTP. ATP + UTP + Ammonia <=> ADP + Orthophosphate + CTP (R00571, EC 6.3.4.2). Catalysed by CTP synthase: IA06_09220. Alternatively: ATP + UTP + L-Glutamine + H2O <=> ADP + Orthophosphate + CTP + L-Glutamate (R00573, EC 6.3.4.2). Catalysed by CTP synthase: IA06_09220.
4. CTP <=> CDP. ATP + CDP <=> ADP + CTP (R00570, EC 2.7.4.6). Catalysed by nucleoside-diphosphate kinase: IA06_06710.

[Reaction sequence 12]
1. L-Valine <=> 3-Methyl-2-oxobutanoic acid. Reaction R01214 (IA06_02200, IA06_08385, IA06_09800), as in step 5 of reaction sequence 4.
2. 3-Methyl-2-oxobutanoic acid <=> 2-Dehydropantoate. 5,10-Methylenetetrahydrofolate + 3-Methyl-2-oxobutanoic acid + H2O <=> Tetrahydrofolate + 2-Dehydropantoate (R01226, EC 2.1.2.11). Catalysed by 3-methyl-2-oxobutanoate hydroxymethyltransferase: IA06_04105, IA06_07555.
3. 2-Dehydropantoate <=> (R)-Pantoate. (R)-Pantoate + NADP+ <=> 2-Dehydropantoate + NADPH + H+ (R02472, EC 1.1.1.169). Catalysed by 2-dehydropantoate 2-reductase: IA06_07565.

The pathway described above: Metabolic pathways - Flavobacterium psychrophilum v4-33
KEGG pathway fpk01100
Class: Pathway map
